Fructose and mannose metabolism in an organism or community that the file does not name
Subsystem of iCBI665_v2 (TrinhLab/ctherm-gem), a genome-scale metabolic model of an organism or community that the file does not name. It holds 4 reactions and 6 genes.
The model file names no subsystems; reactions are grouped by the subsystem or pathway that their identifiers have in BiGG, VMH, KEGG or MetaCyc, so a group may be only a fragment of its pathway.

1. D Glucitol NAD plus 2 oxidoreductase (SBTD_D2_c0), EC 1.1.1.14, 1.1.1.15
   NAD + Sorbitol => NADH + H+ + D-Fructose  (cytosol_0)
   Genes: CLO1313_RS09270_CDS_1 or CLO1313_RS00395_CDS_1

2. GTP alpha D mannose 1 phosphate guanylyltransferase (MAN1PT_c0), EC 2.7.7.13
   GTP + D-Mannose1-phosphate => PPi + GDP-mannose  (cytosol_0)
   Genes: CLO1313_RS05760_CDS_1 or CLO1313_RS13370_CDS_1 or CLO1313_RS03450_CDS_1

3. D mannose 6 phosphate aldose ketose isomerase (MPAKI_c0), EC 5.3.1.8
   D-mannose-6-phosphate <=> D-fructose-6-phosphate  (cytosol_0)
   Genes: CLO1313_RS03465_CDS_1

4. GDP L fucose NADP plus 4 oxidoreductase 3 5 epimerizing (GFUCS_c0), EC 1.1.1.271
   NADP + GDP-L-fucose <=> NADPH + H+ + GDP-4-dehydro-D-rhamnose  (cytosol_0)
   Genes: unknown gene